ecoli_k12-draft (kshitijtandon/fisabio-gapseq-workshop): TRPSYN-PWY2
Organism: an organism or community that the file does not name
8 reactions and 7 genes.

1. chorismate pyruvate-lyase (amino-accepting; anthranilate-forming), EC 4.1.3.27
   NH3 + Chorismate -> H2O + H+ + Pyruvate + Anthranilate  (cytosol)
   Genes: NP_415779.1 and (NP_415780.1 or NP_416326.1) and NP_417819.1

2. N-(5-Phospho-D-ribosyl)anthranilate:pyrophosphate phosphoribosyl-transferase, EC 2.4.2.18
   PRPP + Anthranilate -> PPi + H+ + N-5-phosphoribosyl-anthranilate  (cytosol)
   Genes: NP_415779.1

3. N-(5-Phospho-beta-D-ribosyl)anthranilate ketol-isomerase, EC 5.3.1.24
   N-5-phosphoribosyl-anthranilate <-> 1-(2-carboxyphenylamino)-1-deoxyribulose 5-phosphate  (cytosol)
   Genes: NP_415778.3

4. 1-(2-Carboxyphenylamino)-1-deoxy-D-ribulose-5-phosphate carboxy-lyase(cyclizing), EC 4.1.1.48
   H+ + 1-(2-carboxyphenylamino)-1-deoxyribulose 5-phosphate -> H2O + CO2 + Indoleglycerol phosphate  (cytosol)
   Genes: NP_415778.3

5. (1S,2R)-1-C-(indol-3-yl)glycerol 3-phosphate D-glyceraldehyde-3-phosphate-lyase, EC 4.2.1.20
   Indoleglycerol phosphate <-> indol + Glyceraldehyde3-phosphate  (cytosol)
   Genes: NP_415776.1 and NP_415777.1

6. L-serine hydro-lyase (adding indole; L-tryptophan-forming), EC 4.2.1.122
   L-Serine + indol -> H2O + L-Tryptophan  (cytosol)
   Genes: NP_415776.1 and NP_415777.1

7. L-serine hydro-lyase [adding 1-C-(indol-3-yl)glycerol 3-phosphate; L-tryptophan and glyceraldehyde-3-phosphate-forming], EC 4.2.1.20
   L-Serine + Indoleglycerol phosphate -> H2O + L-Tryptophan + Glyceraldehyde3-phosphate  (cytosol)
   Genes: NP_415776.1 and NP_415777.1

8. Chorismate pyruvate-lyase (amino-accepting), EC 4.1.3.27
   L-Glutamine + Chorismate -> H+ + Pyruvate + L-Glutamate + Anthranilate  (cytosol)
   Genes: NP_415779.1 and (NP_415780.1 or NP_416326.1) and NP_417819.1

Genes: NP_415776.1, NP_415777.1, NP_415779.1, NP_415780.1, NP_416326.1, NP_417819.1, NP_415778.3